One subsystem of Results_151012_glucose_0.25_iMM904_NADcorrected_1127_FTHFLm_YPD_g_m_n_c (tlawrence3/Tasmanian-Devil), a genome-scale metabolic model of Saccharomyces cerevisiae S288C: 13 reactions and 14 genes.
The model file names no subsystems; reactions are grouped by the subsystem or pathway that their identifiers have in BiGG, VMH, KEGG or MetaCyc, so a group may be only a fragment of its pathway.

1. Cystathione b lyase  peroxisomal, EC 4.4.1.8
   L_Cystathionine -> L_Homocysteine + Pyruvate  (peroxisome)
   Genes: STR3

2. Homoserine O trans acetylase, EC 2.3.1.31
   Acetyl_CoA + L_Homoserine <-> O Acetyl L homoserine + Coenzyme_A  (cytosol)
   Genes: MET2

3. O acetylhomoserine  thiol  lyase, EC 2.5.1.49
   O Acetyl L homoserine -> Acetate + L_Homocysteine  (cytosol)
   Genes: MET17

4. Cystathionine beta synthase, EC 4.2.1.22
   L_Homocysteine + L_Serine -> L_Cystathionine  (cytosol)
   Genes: CYS4

5. Cystathionine g lyase, EC 4.4.1.1
   L_Cystathionine -> 2_Oxobutanoate + L_Cysteine  (cytosol)
   Genes: CYS3

6. O succinylhomoserine lyase  elimination   reversible, EC 2.5.1.48, 4.2.99.9, 4.3.1
   O Succinyl L homoserine <-> 2_Oxobutanoate + Succinate  (cytosol)
   Genes: YML082W

7. Metb1 (rev), EC 2.5.1.48
   O Acetyl L homoserine + L_Cysteine -> Acetate + L_Cystathionine  (cytosol)
   Genes: STR2

8. Cystathionine b-lyase, EC 4.4.1.8
   L_Cystathionine -> L_Homocysteine + Pyruvate  (cytosol)
   Genes: IRC7

9. Homocysteine S-methyltransferase, EC 2.1.1, 2.1.1.10
   S Adenosyl L methionine + L_Homocysteine -> S Adenosyl L homocysteine + L_Methionine  (cytosol)
   Genes: SAM4 or MHT1

10. Adenosylhomocysteinase, EC 3.3.1.1
   S Adenosyl L homocysteine -> Adenosine + L_Homocysteine  (cytosol)
   Genes: SAH1

11. Methionine synthase, EC 2.1.1.13
   5_Methyltetrahydrofolate + L_Homocysteine -> L_Methionine + 5 6 7 8 Tetrahydrofolate  (cytosol)
   Genes: MET6

12. Methionine adenosyltransferase, EC 2.5.1.6
   AMP + L_Methionine -> S Adenosyl L methionine  (cytosol)
   Genes: SAM2 or SAM1

13. O-succinylhomoserine lyase (L-cysteine), EC 2.5.1.48
   L_Cysteine + O Succinyl L homoserine -> L_Cystathionine + Succinate  (cytosol)

Genes: SAH1, MET17, CYS3, IRC7, STR3, CYS4, SAM4, MHT1, MET2, SAM2, SAM1, STR2, MET6, YML082W

Subsystem: Methionine Metabolism